# Homologous recombination - Lawsonia intracellularis PHE/MN1-00
KEGG pathway lip03440
Organism: Lawsonia intracellularis PHE/MN1-00 (Prokaryotes > Bacteria > Thermodesulfobacteriota > Lawsonia)
The steps and any description are KEGG's general ones. This genome's genes are matched to them by orthology.
Class: Genetic Information Processing > Replication and repair

Genes:
* recJ (LI0313): Single-stranded DNA-specific exonuclease [K07462; EC 3.1.-.-]
* LI0492: Single-stranded DNA-binding protein [K03111]
* recO (LI0301): hypothetical protein [K03584]
* recR (LI0918): Recombinational DNA repair protein (RecF pathway) ref|ZP_00131299.1| 353: Recombinational DNA repair protein (RecF pathway) [K06187]
* recA (LI1182): RecA protein (Recombinase A) [K03553]
* ruvA (LI1186): Holliday junction resolvasome, DNA-binding subunit [K03550]
* ruvB (LI1187): Holliday junction resolvasome, helicase subunit [K03551; EC 5.6.2.4]
* ruvC (LI0268): Holliday junction resolvasome, endonuclease subunit [K01159; EC 3.1.21.10]
* recD (LI0287): ATP-dependent exoDNAse (exonuclease V), alpha subunit-helicase superfamily I member [K03581; EC 3.1.11.5]
* dnaE (LI0257): DNA polymerase III, alpha subunit [K02337; EC 2.7.7.7]
* dnaN (LI0786): DNA polymerase sliding clamp subunit (PCNA homolog) [K02338; EC 2.7.7.7]
* dnaX (LI0916): DNA polymerase III, gamma/tau subunits [K02343; EC 2.7.7.7]
* LI0150: hypothetical protein [K02340; EC 2.7.7.7]
* polB (LI0011): DNA polymerase I-3'-5' exonuclease and polymerase domains [K02341; EC 2.7.7.7]
* priA (LI0194): Primosomal protein N' (replication factor Y)-superfamily II helicase [K04066; EC 5.6.2.4]
